AGORA2 Lachnobacterium bovis C6A12: Glutamate metabolism
Organism: Lachnobacterium bovis C6A12
5 reactions and 8 genes.
Reactions are grouped by the subsystem they have in other AGORA2 strains.

reaction | equation | compartment | EC | gene rule | PMID
glutamate racemase | D-Glutamate <-> L-glutamate | cytoplasm | 5.1.1.3 | T535_RS0103840 | -
Glutamine Synthetase | ATP + L-glutamate + Ammonium -> ADP + L-glutamine + H+ + phosphate | cytoplasm | 6.3.1.2 | T535_RS0103915 or T535_RS0110380 | -
glutaminase | L-glutamine + H2O -> L-glutamate + Ammonium | cytoplasm | 1.4.1.13, 1.4.7.1, 3.5.1.2, 3.5.1.38, 4.3.3.6, 6.3.4.2, 6.3.5.2, 6.3.5.4, 6.3.5.5 | T535_RS0109500 | -
glutamate dehydrogenase (NADP) | L-glutamate + H2O + NADP+ <-> 2-Oxoglutarate + H+ + NADPH + Ammonium | cytoplasm | 1.4.1.4 | T535_RS0108105 | -
L-Glutamate:NADP+ oxidoreductase (transaminating) | 2 L-glutamate + NADP+ <-> 2-Oxoglutarate + L-glutamine + H+ + NADPH | cytoplasm | 1.4.1.13 | T535_RS0104485 and (T535_RS0104455 or T535_RS0104480) | -

Genes: T535_RS0103915, T535_RS0110380, T535_RS0108105, T535_RS0109500, T535_RS0104485, T535_RS0104455, T535_RS0104480, T535_RS0103840